One subsystem of KBase model GCF_000023245.1, a genome-scale metabolic model of Actinosynnema mirum DSM 43827: 3 reactions and 4 genes.
The model file names no subsystems; reactions are grouped by the subsystem or pathway that their identifiers have in BiGG, VMH, KEGG or MetaCyc, so a group may be only a fragment of its pathway.

- APS + trdrd => AMP + H+ + Sulfite + trdox in the cytosol. AMP,sulfite:thioredoxin-disulfide oxidoreductase(adenosine-5'-phosphosulfate-forming) (EC 1.8.4.10), encoded by AMIR_RS06200 and AMIR_RS02960.
- 3-phosphoadenylylsulfate + trdrd => Adenosine 3-5-bisphosphate + H+ + Sulfite + trdox in the cytosol. adenosine 3',5'-bisphosphate,sulfite:oxidized-thioredoxin oxidoreductase (3'-phosphoadenosine-5'-phosphosulfate -forming) (EC 1.8.4.8), encoded by AMIR_RS06200 and AMIR_RS02960.
- O2 + FMNH2 + methanesulfonate => H2O + FMN + Formaldehyde + H+ + Sulfite in the cytosol. FMNH2-dependent monooxygenase (methanesulfonate) (EC 1.14.14.34), encoded by AMIR_RS21480 and AMIR_RS34230.

Genes: AMIR_RS06200, AMIR_RS02960, AMIR_RS21480, AMIR_RS34230

Subsystem: Sulfur metabolism